Glyoxylate and dicarboxylate metabolism in Paucilactobacillus oligofermentans DSM 15707 = LMG 22743
Subsystem of Lactobacillus oligofermentans DSM 15707 = LMG 22743 (Tjmoutinho/Lactobacillus), a genome-scale metabolic model of Paucilactobacillus oligofermentans DSM 15707 = LMG 22743. It holds 7 reactions and 7 genes.
The model file names no subsystems; reactions are grouped by the subsystem or pathway that their identifiers have in BiGG, VMH, KEGG or MetaCyc, so a group may be only a fragment of its pathway.

1. (3R)-3-Hydroxybutanoyl-CoA hydro-lyase (rxn02168_c), EC 4.2.1.55
   (R)-3-Hydroxybutanoyl-CoA ⇌ H2O + Crotonyl-CoA  (cytosol)
   Genes: 1423778_._4_._peg_._231

2. (R)-Glycerate:NAD+ oxidoreductase (rxn01280_c), EC 1.1.1.60
   NAD + Glycerate ⇌ NADH + H+ + Tartronate semialdehyde  (cytosol)
   Genes: 1423778_._4_._peg_._990 or 1423778_._4_._peg_._990

3. (R)-Glycerate:NADP+ oxidoreductase (rxn01281_c), EC 1.1.1.60
   NADP + Glycerate ⇌ NADPH + H+ + Tartronate semialdehyde  (cytosol)
   Genes: 1423778_._4_._peg_._990 or 1423778_._4_._peg_._990

4. Glycolate:NADP+ oxidoreductase (rxn00324_c), EC 1.1.1.26, 1.1.1.79
   NADP + Glycolate ⇌ NADPH + Glyoxalate + H+  (cytosol)
   Genes: (1423778_._4_._peg_._1229 or 1423778_._4_._peg_._876) and (1423778_._4_._peg_._1229 or 1423778_._4_._peg_._876)

5. Glycolate:NAD+ oxidoreductase (rxn00512_c), EC 1.1.1.26, 1.1.1.29, 1.1.99.14
   NAD + Glycolate ⇌ NADH + Glyoxalate + H+  (cytosol)
   Genes: ((1423778_._4_._peg_._1229 or 1423778_._4_._peg_._876) and (1423778_._4_._peg_._1229 or 1423778_._4_._peg_._876)) or (1423778_._4_._peg_._1229 or 1423778_._4_._peg_._876)

6. glycine synthase (rxn00908_c), EC 1.4.4.2, 1.8.1.4, 2.1.2.10
   NAD + Glycine + Tetrahydrofolate ⇌ NADH + CO2 + NH3 + 5-10-Methylenetetrahydrofolate  (cytosol)
   Genes: 1423778_._4_._peg_._1030

7. hydroxypyruvate carboxy-lyase (glycolaldehyde-forming) (rxn01014_c), EC 4.1.1.40
   H+ + Hydroxypyruvate ⇌ CO2 + Glycolaldehyde  (cytosol)
   Genes: 1423778_._4_._peg_._1515 or 1423778_._4_._peg_._1524

Genes: 1423778_._4_._peg_._231, 1423778_._4_._peg_._990, 1423778_._4_._peg_._1229, 1423778_._4_._peg_._876, 1423778_._4_._peg_._1030, 1423778_._4_._peg_._1515, 1423778_._4_._peg_._1524